One subsystem of Lactobacillus taiwanensis strain 609r (Tjmoutinho/Lactobacillus), a genome-scale metabolic model of Lactobacillus taiwanensis: 3 reactions and 3 genes.
The model file names no subsystems; reactions are grouped by the subsystem or pathway that their identifiers have in BiGG, VMH, KEGG or MetaCyc, so a group may be only a fragment of its pathway.

- H2O + LacCer <-> Galactose + Glucocerebroside in the cytosol. beta-D-Galactosyl-1,4-beta-D-glucosylceramide galactohydrolase (EC 3.2.1.23), encoded by 508451_._4_._peg_._488.
- H2O + LacCer <-> beta D-Galactose + Glucocerebroside in the cytosol. beta-D-Galactosyl-1,4-beta-D-glucosylceramide galactohydrolase (EC 3.2.1.23), encoded by 508451_._4_._peg_._488.
- H2O + Sphingomyelin <-> H+ + Ceramide + Phosphocholine in the cytosol. Sphingomyelin cholinephosphohydrolase (EC 3.1.4.12), encoded by 508451_._4_._peg_._1974 or 508451_._4_._peg_._2341.

Genes: 508451_._4_._peg_._488, 508451_._4_._peg_._1974, 508451_._4_._peg_._2341

Subsystem: Sphingolipid metabolism